One subsystem of Dyadobacter_sp_SG02 (AuReMe/HoloInteract), a genome-scale metabolic model of Dyadobacter sp. SG02: 3 reactions and 4 genes.

- N-(5-phosphoribosyl)-anthranilate -> 1-(2-carboxyphenylamino)-1-deoxy-D-ribulose 5-phosphate in the cytosol. phosphoribosylanthranilate isomerase, encoded by BMW93_RS34860.
- H+ + 1-(2-carboxyphenylamino)-1-deoxy-D-ribulose 5-phosphate -> (1S,2R)-1-C-(indol-3-yl)glycerol 3-phosphate + CO2 + H2O in the cytosol. indole-3-glycerol phosphate synthase TrpC, encoded by BMW93_RS34865.
- diphosphate + N-(5-phosphoribosyl)-anthranilate <-> anthranilate + 5-phospho-α-D-ribose 1-diphosphate in the cytosol. aminodeoxychorismate/anthranilate synthase component II, encoded by (BMW93_RS34870) or (BMW93_RS34875).

Genes: BMW93_RS34865, BMW93_RS34860, BMW93_RS34870, BMW93_RS34875

Subsystem: L-tryptophan biosynthesis